# Base excision repair - Mycoplasma mycoides subsp. mycoides SC PG1
KEGG pathway mmy03410
Organism: Mycoplasma mycoides subsp. mycoides SC PG1 (Prokaryotes > Bacteria > Mycoplasmatota > Mycoplasma)
The steps and any description are KEGG's general ones. This genome's genes are matched to them by orthology.
Class: Genetic Information Processing > Replication and repair

[Genes]
ung (MSC_0496): uracil-DNA glycosylase [K03648; EC 3.2.2.27]
fpg (MSC_0682): formamidopyrimidine-DNA glycosylase [K10563; EC 3.2.2.23, 4.2.99.18]
nfo (MSC_0105): endodeoxyribonuclease IV [K01151; EC 3.1.21.2]
polA (MSC_0683): DNA POLYMERASE I [K02335; EC 2.7.7.7]
ligA (MSC_0764): DNA ligase [K01972; EC 6.5.1.2]
